Pathway: Lysine degradation - Verrucosispora sp. TAA-831
KEGG pathway vet00310
Organism: Verrucosispora sp. TAA-831 (Prokaryotes > Bacteria > Actinomycetota > Micromonospora)
Projected from a reference pathway through KEGG orthologs, so not all of it need apply to this organism.
Only part of this genome's gene assignments is listed here.
Class: Metabolism > Amino acid metabolism

Reactions:
  5-Aminopentanoate <=> 5-Oxopentanoate. 5-Aminopentanoate + 2-Oxoglutarate <=> 5-Oxopentanoate + L-Glutamate (R02274, EC 2.6.1.48). Catalysed by 4-aminobutyrate aminotransferase / (S)-3-amino-2-methylpropionate transaminase / 5-aminovalerate transaminase: gabT (ACQVFL_04835).
  Acetoacetyl-CoA => Acetyl-CoA. 2 Acetyl-CoA <=> CoA + Acetoacetyl-CoA (R00238, EC 2.3.1.9). Catalysed by acetyl-CoA C-acetyltransferase: ACQVFL_31180.
  Enzyme N6-(dihydrolipoyl)lysine => Enzyme N6-(lipoyl)lysine. Enzyme N6-(dihydrolipoyl)lysine + NAD+ <=> Enzyme N6-(lipoyl)lysine + NADH + H+ (R07618, EC 1.8.1.4). Catalysed by dihydrolipoyl dehydrogenase: lpdA (ACQVFL_22750).
